Path2Models BMID000000141914: Glycine, serine and threonine metabolism
Organism: Brucella melitensis biotype 2 (strain ATCC 23457)
41 reactions and 62 genes.
The model assigns no subsystems; reactions are grouped by the KEGG pathway of their KEGG reaction, so a group may be only a fragment of its pathway. Arrows are two-way because the pipeline did not curate directions.

- ATP + L-aspartate(1-) ⇌ 4-phosphonato-L-aspartic acid(2-) + ADP in the intracellular. ATP:L-aspartate 4-phosphotransferase (EC 2.7.2.4), encoded by BMEA_A1925 or MetaCyc_GJOX_1875_MONOMER.
- H(+) + 4-phosphonato-L-aspartic acid(2-) + NADPH ⇌ L-aspartate 4-semialdehyde + NADP(+) + phosphate in the intracellular. L-Aspartate-4-semialdehyde:NADP+ oxidoreductase (phosphorylating) (EC 1.2.1.11), encoded by BMEA_B0866 or MetaCyc_GJOX_3027_MONOMER.
- H(+) + NADH(2-) + L-aspartate 4-semialdehyde ⇌ L-homoserine zwitterion + NAD(+) in the intracellular. L-Homoserine:NAD+ oxidoreductase (EC 1.1.1.3), encoded by BMEA_A1320.
- H(+) + O-phosphonato-L-homoserine(2-) + ADP ⇌ ATP + L-homoserine zwitterion in the intracellular. ATP:L-homoserine O-phosphotransferase (EC 2.7.1.39), encoded by BMEA_A0512 or MetaCyc_GJOX_3316_MONOMER.
- H(+) + L-aspartate 4-semialdehyde + NADPH ⇌ L-homoserine zwitterion + NADP(+) in the intracellular. L-homoserine:NADP+ oxidoreductase (EC 1.1.1.3), encoded by BMEA_A1320 or MetaCyc_GJOX_3114_MONOMER or MetaCyc_GJOX_1283_MONOMER.
- H2O + betaine aldehyde + NADP(+) ⇌ 2 H(+) + betaine + NADPH in the intracellular. p-Cumic alcohol:NADP+ oxidoreductase (EC 1.2.1.8), encoded by BMEA_A0589.
- H2O + betaine aldehyde + NAD(+) ⇌ 2 H(+) + NADH(2-) + betaine in the intracellular. p-cumic alcohol:NAD+ oxidoreductase (EC 1.2.1.3, 1.2.1.8), encoded by BMEA_A0589 or MetaCyc_GJOX_566_MONOMER.
- homocysteine zwitterion + betaine ⇌ N,N-dimethylglycine zwitterion + L-methionine zwitterion in the intracellular. Trimethylaminoacetate:L-homosysteine S-methyltransferase (EC 2.1.1.5), encoded by BMEA_A0196.
- H2O + dioxygen + betaine aldehyde ⇌ H(+) + hydrogen peroxide + betaine in the intracellular. betaine aldehyde:oxygen oxidoreductase (EC 1.1.3.17), encoded by MetaCyc_GJOX_479_MONOMER.
- H(+) + NADH(2-) + 3-phospho-hydroxypyruvate ⇌ 3-phospho-D-glycerate + NAD(+) in the intracellular. 3-Phospho-D-glycerate:NAD+ 2-oxidoreductase (EC 1.1.1.95), encoded by BMEA_A1738 or BMEA_B0432 or MetaCyc_GJOX_2607_MONOMER.
- 3-phospho-D-glycerate ⇌ 2-phospho-D-glycerate in the intracellular. 2-Phospho-D-glycerate 2,3-phosphomutase (EC 5.4.2.1, 5.4.2.4), encoded by BMEA_A0452 or BMEA_B1037 or MetaCyc_GJOX_3195_MONOMER or MetaCyc_GJOX_434_MONOMER.
- H(+) + 2-phospho-D-glycerate + ADP ⇌ D-glycerate + ATP in the intracellular. ATP:(R)-glycerate 2-phosphotransferase (EC 2.7.1.165, 2.7.1.31), encoded by MetaCyc_GJOX_375_MONOMER.
- H(+) + NADH(2-) + 3-hydroxypyruvate ⇌ D-glycerate + NAD(+) in the intracellular. D-Glycerate:NAD+ 2-oxidoreductase (EC 1.1.1.26, 1.1.1.29, 1.1.1.79, 1.1.1.81), encoded by BMEA_A0005 or BMEA_A0392 or MetaCyc_GJOX_375_MONOMER or MetaCyc_GJOX_2178_MONOMER.
- H(+) + 3-hydroxypyruvate + NADPH ⇌ D-glycerate + NADP(+) in the intracellular. D-Glycerate:NADP+ 2-oxidoreductase (EC 1.1.1.79, 1.1.1.81, 1.1.1.92), encoded by BMEA_A0005 or BMEA_A0392 or MetaCyc_GJOX_375_MONOMER.
- H(+) + betaine aldehyde + NADPH ⇌ NADP(+) + choline in the intracellular. R08558 (EC 1.1.1.-, 1.1.1.1), encoded by BMEA_A1687.
- choline + an oxidized electron acceptor ⇌ AH2 + betaine aldehyde in the intracellular. choline:acceptor 1-oxidoreductase (EC 1.1.99.1), encoded by BMEA_A1687 or MetaCyc_GJOX_3102_MONOMER or MetaCyc_GJOX_1642_MONOMER.
- H(+) + NADH(2-) + betaine aldehyde ⇌ NAD(+) + choline in the intracellular. R08557 (EC 1.1.1.-, 1.1.1.1, 1.1.99.1), encoded by BMEA_A1687 or MetaCyc_GJOX_3102_MONOMER or MetaCyc_GJOX_1642_MONOMER.
- dioxygen + choline ⇌ hydrogen peroxide + betaine aldehyde in the intracellular. Choline:oxygen 1-oxidoreductase (EC 1.1.3.17), encoded by MetaCyc_GJOX_479_MONOMER.
- H(+) + NADH(2-) + lipoylprotein ⇌ dihydrolipoylprotein + NAD(+) in the intracellular. dihydrolipoylprotein:NAD+ oxidoreductase (EC 1.8.1.4), encoded by BMEA_A1171 or BMEA_A1975 or BMEA_B0500.
- NH4(+) + dihydrolipoylprotein + (6R)-5,10-methylenetetrahydrofolate ⇌ (6S)-5,6,7,8-tetrahydrofolate + S(8)-aminomethyldihydrolipoylprotein in the intracellular. S-aminomethyldihydrolipoylprotein:(6S)-tetrahydrofolate aminomethyltransferase (ammonia-forming) (EC 2.1.2.10), encoded by BMEA_B0703 or BMEA_A0804.
- CO(2) + S(8)-aminomethyldihydrolipoylprotein ⇌ glycine + lipoylprotein in the intracellular. glycine:lipoylprotein oxidoreductase (decarboxylating and acceptor-aminomethylating) (EC 1.4.4.2), encoded by BMEA_B0701.
- glycine + acetaldehyde ⇌ L-allothreonine zwitterion in the intracellular. L-Allothreonine acetaldehyde-lyase (EC 4.1.2.48, 4.1.2.49, 4.1.2.5), encoded by BMEA_B0056 or MetaCyc_GJOX_2240_MONOMER.
- H2O + sarcosine + dioxygen ⇌ hydrogen peroxide + glycine + formaldehyde in the intracellular. sarcosine:oxygen oxidoreductase (demethylating) (EC 1.5.3.1), encoded by BMEA_A0237 or BMEA_A0238 or BMEA_A0239 or BMEA_A0240 or MetaCyc_GJOX_226_MONOMER or MetaCyc_GJOX_227_MONOMER or MetaCyc_GJOX_228_MONOMER or MetaCyc_GJOX_229_MONOMER.
- H2O + Electron-transferring flavoprotein + sarcosine ⇌ a reduced electron-transfer flavoprotein + glycine + formaldehyde in the intracellular. sarcosine:electron-transfer flavoprotein oxidoreductase (demethylating) (EC 1.5.8.3), encoded by BMEA_A0237 or BMEA_A0238 or BMEA_A0239 or BMEA_A0240.
- (6R)-5,10-methylenetetrahydrofolate + H2O + glycine ⇌ L-serine + (6S)-5,6,7,8-tetrahydrofolate in the intracellular. 5,10-Methylenetetrahydrofolate:glycine hydroxymethyltransferase (EC 2.1.2.1), encoded by BMEA_A0804 or BMEA_B0703 or MetaCyc_GJOX_776_MONOMER.
- H2O + O-phospho-L-serine ⇌ L-serine + phosphate in the intracellular. O-phospho-L-serine phosphohydrolase (EC 3.1.3.2, 3.1.3.26, 3.1.3.3, 3.1.3.8), encoded by BMEA_A1438 or MetaCyc_GJOX_1397_MONOMER.
- NH4(+) + pyruvate ⇌ L-serine in the intracellular. L-serine ammonia-lyase (EC 4.2.1.13, 4.3.1.15, 4.3.1.17, 4.3.1.19), encoded by BMEA_A1220 or BMEA_A1092.
- H(+) + CMP + 3-sn-phosphatidyl-L-serine ⇌ a CDP-diacylglycerol + L-serine in the intracellular. CDP-diacylglycerol:L-serine 3-phosphatidyltransferase (EC 2.7.8.8), encoded by BMEA_A0477 or MetaCyc_GJOX_458_MONOMER.
- H2O + D-glyceraldehyde 3-phosphate + L-tryptophan zwitterion ⇌ L-serine + (1S,2R)-1-C-(indol-3-yl)glycerol 3-phosphate(2-) in the intracellular. L-serine hydro-lyase [adding 1-C-(indol-3-yl)glycerol 3-phosphate; L-tryptophan and glyceraldehyde-3-phosphate-forming] (EC 4.2.1.20), encoded by BMEA_A2168 or BMEA_A2170.
- L-serine + glyoxylate ⇌ glycine + 3-hydroxypyruvate in the intracellular. L-Serine:glyoxylate aminotransferase (EC 2.6.1.45), encoded by BMEA_A0804.
- glycine + acetaldehyde ⇌ L-threonine zwitterion in the intracellular. L-threonine acetaldehyde-lyase (glycine-forming) (EC 4.1.2.48, 4.1.2.5), encoded by BMEA_B0056 or MetaCyc_GJOX_2240_MONOMER or MetaCyc_GJOX_3023_MONOMER or MetaCyc_GJOX_1909_MONOMER.
- NH4(+) + 2-oxobutanoate ⇌ L-threonine zwitterion in the intracellular. L-threonine ammonia-lyase (2-oxobutanoate-forming) (EC 4.3.1.19), encoded by BMEA_A1092.
- O-phosphonato-L-homoserine(2-) + H2O ⇌ L-threonine zwitterion + phosphate in the intracellular. O-phospho-L-homoserine phosphate-lyase (adding water;L-threonine-forming) (EC 4.2.3.1, 4.2.99.2), encoded by BMEA_A0520 or MetaCyc_GJOX_499_MONOMER.
- 2 H(+) + NADH(2-) + L-2-amino-3-oxobutanoate ⇌ L-threonine zwitterion + NAD(+) in the intracellular. L-threonine:NAD+ oxidoreductase (EC 1.1.1.103), encoded by MetaCyc_GJOX_202_MONOMER.
- H(+) + glycine + succinyl-CoA(5-) ⇌ CoA + CO(2) + 5-aminolevulinate in the intracellular. succinyl-CoA:glycine C-succinyltransferase (decarboxylating) (EC 2.3.1.37), encoded by BMEA_A0357.
- H2O + L-cystathionine dizwitterion ⇌ homocysteine zwitterion + L-serine in the intracellular. L-serine hydro-lyase (adding homocysteine; L-cystathionine-forming) (EC 4.2.1.22), encoded by MetaCyc_GJOX_1062_MONOMER.
- 2-oxoglutarate + O-phospho-L-serine ⇌ 3-phospho-hydroxypyruvate + L-glutamate in the intracellular. 3-Phosphoserine:2-oxoglutarate aminotransferase (EC 2.6.1.52), encoded by BMEA_A1739 or MetaCyc_GJOX_1696_MONOMER.
- H2O + L-cystathionine dizwitterion ⇌ NH4(+) + 2-oxobutanoate + L-cysteine zwitterion in the intracellular. L-cystathionine cysteine-lyase (deaminating; 2-oxobutanoate-forming) (EC 4.4.1.1), encoded by MetaCyc_GJOX_1062_MONOMER.
- NH4(+) + hydrogen peroxide + methylglyoxal ⇌ ammonioacetone + H2O + dioxygen in the intracellular. aminoacetone:oxygen oxidoreductase(deaminating) (EC 1.4.3.21, 1.4.3.4), no gene assigned.
- H2O + creatine zwitterion ⇌ urea + sarcosine in the intracellular. Creatine amidinohydrolase (EC 3.5.3.3), no gene assigned.
- H(+) + CoA + N(4)-acetyl-L-2,4-diaminobutyric acid zwitterion ⇌ acetyl-CoA(4-) + L-2,4-diazaniumylbutyrate in the intracellular. L-2,4-diaminobutyrate acetyltransferase (EC 2.3.1.178), encoded by MetaCyc_GJOX_853_MONOMER.

Genes: BMEA_A0452, BMEA_B1037, MetaCyc_GJOX_3195_MONOMER, MetaCyc_GJOX_434_MONOMER, BMEA_A1687, MetaCyc_GJOX_3102_MONOMER, MetaCyc_GJOX_1642_MONOMER, BMEA_A0589, MetaCyc_GJOX_566_MONOMER, BMEA_A1738, BMEA_B0432, MetaCyc_GJOX_2607_MONOMER, BMEA_B0056, MetaCyc_GJOX_2240_MONOMER, BMEA_A1925, MetaCyc_GJOX_1875_MONOMER, BMEA_A1739, MetaCyc_GJOX_1696_MONOMER, BMEA_A0237, BMEA_A0238, BMEA_A0239, BMEA_A0240, MetaCyc_GJOX_226_MONOMER, MetaCyc_GJOX_227_MONOMER, MetaCyc_GJOX_228_MONOMER, MetaCyc_GJOX_229_MONOMER, BMEA_A1438, MetaCyc_GJOX_1397_MONOMER, BMEA_A0804, BMEA_B0703, MetaCyc_GJOX_776_MONOMER, BMEA_A1092, MetaCyc_GJOX_3023_MONOMER, MetaCyc_GJOX_1909_MONOMER, BMEA_A0520, MetaCyc_GJOX_499_MONOMER, BMEA_B0866, MetaCyc_GJOX_3027_MONOMER, BMEA_A1220, BMEA_A0512, MetaCyc_GJOX_3316_MONOMER, BMEA_B0701, BMEA_A0357, BMEA_A1320, MetaCyc_GJOX_3114_MONOMER, MetaCyc_GJOX_1283_MONOMER, BMEA_A0005, BMEA_A0392, MetaCyc_GJOX_375_MONOMER, MetaCyc_GJOX_2178_MONOMER, BMEA_A1171, BMEA_A1975, BMEA_B0500, BMEA_A0477, MetaCyc_GJOX_458_MONOMER, BMEA_A2168, BMEA_A2170, BMEA_A0196, MetaCyc_GJOX_1062_MONOMER, MetaCyc_GJOX_479_MONOMER, MetaCyc_GJOX_202_MONOMER, MetaCyc_GJOX_853_MONOMER